One subsystem of Lactobacillus amylovorus GRL 1112 (Tjmoutinho/Lactobacillus), a genome-scale metabolic model of Lactobacillus amylovorus GRL 1112: 7 reactions and 4 genes.
The model file names no subsystems; reactions are grouped by the subsystem or pathway that their identifiers have in BiGG, VMH, KEGG or MetaCyc, so a group may be only a fragment of its pathway.

1. rxn04723, EC 1.2.1.-
   H2O + NAD + 3-Methylsalicylaldehyde <-> NADH + 2 H+ + 3-Methylsalicylate  (cytosol)
   Genes: 695560_._3_._peg_._896

2. (2-naphthyl)methanol:NAD+ oxidoreductase, EC 1.1.1.1
   NAD + (2-Naphthyl)methanol <-> NADH + H+ + 2-Naphthaldehyde  (cytosol)
   Genes: 695560_._3_._peg_._1215 or 695560_._3_._peg_._486 or 695560_._3_._peg_._911

3. rxn04737, EC 1.2.1.-
   H2O + NAD + 2-Naphthaldehyde <-> NADH + 2 H+ + 2-Naphthoic acid  (cytosol)
   Genes: 695560_._3_._peg_._896

4. salicylaldehyde:NAD+ oxidoreductase, EC 1.2.1.-, 1.2.1.65
   H2O + NAD + Salicylaldehyde <-> NADH + 2 H+ + SALC  (cytosol)
   Genes: 695560_._3_._peg_._896

5. 1-hydroxymethylnaphthalene:NAD+ oxidoreductase, EC 1.1.1.1
   NAD + 1-Naphthalenemethanol <-> NADH + H+ + 1-Naphthaldehyde  (cytosol)
   Genes: 695560_._3_._peg_._1215 or 695560_._3_._peg_._486 or 695560_._3_._peg_._911

6. rxn04727, EC 1.2.1.-
   H2O + NAD + 1-Naphthaldehyde <-> NADH + 2 H+ + 1-Naphthoic acid  (cytosol)
   Genes: 695560_._3_._peg_._896

7. rxn04744, EC 1.2.1.-
   H2O + NAD + 4-Hydroxymethylsalicylaldehyde <-> NADH + 2 H+ + 4-Hydroxymethylsalicylate  (cytosol)
   Genes: 695560_._3_._peg_._896

Genes: 695560_._3_._peg_._896, 695560_._3_._peg_._1215, 695560_._3_._peg_._486, 695560_._3_._peg_._911

Subsystem: Naphthalene degradation